Helicobacter pylori 26695 (Tharos-ux/miscoto_tp): Lysine metabolism
Organism: Helicobacter pylori 26695
11 reactions and 8 genes.

1. 6-Amino-2-oxohexanoate cyclation
   6-amino-2-oxohexanoic acid ⇌ Water + 1-piperideine-2-carboxylate  (cytosol)

2. 5-Aminopentanamide amidohydrolase, EC 3.5.1.30
   Water + 5-Aminopentanamide → Ammonium + 5-Aminopentanoate  (cytosol)
   Genes: 0000000.0.peg.320

3. dihydrodipicolinate synthase, EC 4.3.3.7
   pyruvate + L-Aspartate 4-semialdehyde → proton + 2 Water + 2,3-Dihydrodipicolinate  (cytosol)
   Genes: 85962.8.peg.1061

4. dihydrodipicolinate reductase (NADPH), EC 1.3.1.26
   proton + Nicotinamide adenine dinucleotide phosphate - reduced + 2,3-Dihydrodipicolinate → Nicotinamide adenine dinucleotide phosphate + 2,3,4,5-Tetrahydrodipicolinate  (cytosol)
   Genes: 85962.8.peg.536

5. tetrahydrodipicolinate succinylase, EC 2.3.1.117
   Water + 2,3,4,5-Tetrahydrodipicolinate + Succinyl-CoA → Coenzyme A + N-Succinyl-2-L-amino-6-oxoheptanedioate  (cytosol)
   Genes: 85962.8.peg.656

6. succinyldiaminopimelate transaminase, EC 2.6.1.17
   2-Oxoglutarate + N-Succinyl-LL-2,6-diaminoheptanedioate ⇌ L-glutamate(1-) + N-Succinyl-2-L-amino-6-oxoheptanedioate  (cytosol)

7. L-2-Amino-6-oxopimelate conversion to 2,3,4,5-Tetrahydrodipicolinate (spontaneous)
   L-2-Amino-6-oxopimelate → proton + Water + 2,3,4,5-Tetrahydrodipicolinate  (cytosol)

8. succinyl-diaminopimelate desuccinylase, EC 3.5.1.18
   Water + N-Succinyl-LL-2,6-diaminoheptanedioate → LL-2,6-Diaminoheptanedioate + Succinate  (cytosol)
   Genes: 85962.8.peg.223

9. diaminopimelate epimerase, EC 5.1.1.7
   LL-2,6-Diaminoheptanedioate ⇌ meso-2,6-Diaminoheptanedioate  (cytosol)
   Genes: 85962.8.peg.591

10. diaminopimelate decarboxylase, EC 4.1.1.20
   proton + meso-2,6-Diaminoheptanedioate → carbon dioxide + L-lysinium(1+)  (cytosol)
   Genes: 85962.8.peg.301

11. lysine decarboxylase, EC 4.1.1.18
   proton + L-lysinium(1+) → carbon dioxide + 1,5-Diaminopentane  (cytosol)
   Genes: 0000000.0.peg.437

Genes: 0000000.0.peg.320, 85962.8.peg.301, 85962.8.peg.591, 85962.8.peg.536, 85962.8.peg.1061, 0000000.0.peg.437, 85962.8.peg.223, 85962.8.peg.656